One subsystem of 1196172.3 (emmamglass/PATHGENN), a genome-scale metabolic model of Listeria monocytogenes serotype 4b str. 02-1289: 11 reactions and 15 genes.
The model file names no subsystems; reactions are grouped by the subsystem or pathway that their identifiers have in BiGG, VMH, KEGG or MetaCyc, so a group may be only a fragment of its pathway.
Identifiers like lmf:LMOf2365_0597 are KEGG genes, often of other species, which seem to stand in for this genome's matching genes.

1. Phosphoribosyladenosine Triphosphate:Pyrophosphate Phosphoribosyltransferase, EC 2.4.2.17
   PRPP + ATP → PPi + H+ + Phosphoribosyl-ATP  (cytosol)
   Genes: lmf:LMOf2365_0597 or lmf:LMOf2365_0598

2. Phosphoribosyl-Atp Pyrophosphatase, EC 3.6.1.31
   Phosphoribosyl-ATP + H2O → Phosphoribosyl-AMP + PPi + 2 H+  (cytosol)
   Genes: lmf:LMOf2365_0590

3. 1-(5-phospho-D-ribosyl)-AMP 1,6-hydrolase, EC 3.5.4.19
   H2O + Phosphoribosyl-AMP ⇌ phosphoribosylformiminoaicar-phosphate  (cytosol)
   Genes: lmf:LMOf2365_0591

4. 1-(5-Phosphoribosyl)-5-[(5-Phosphoribosylamino)Methylideneamino]Imidazole-4-Carboxamide Ketol-Isomerase, EC 5.3.1.16
   phosphoribosylformiminoaicar-phosphate ⇌ phosphoribulosylformimino-AICAR-phosphate  (cytosol)
   Genes: lmf:LMOf2365_0593 or cbae:COR50_10460

5. GLUTAMIDOTRANS-RXN, EC 2.4.2.-, 4.1.3.-, 4.3.2.10
   L-Glutamine + phosphoribulosylformimino-AICAR-phosphate → L-Glutamate + H+ + D-erythro-imidazol-glycerol-phosphate + AICAR  (cytosol)
   Genes: lmf:LMOf2365_0594 or lmf:LMOf2365_0592

6. 5-Amino-2-oxopentanoate:2-oxoglutarate aminotransferase, EC 2.6.1.9
   L-Glutamate + imidazole acetol-phosphate ⇌ L-histidinol-phosphate + 2-Oxoglutarate  (cytosol)
   Genes: lmf:LMOf2365_1954 or srd:SD10_01250

7. HISTIDPHOS-RXN, EC 3.1.3.15
   H2O + L-histidinol-phosphate → Phosphate + L-Histidinol  (cytosol)
   Genes: lmf:LMOf2365_0599 or roo:G5S37_31840

8. Histidinol dehydrogenase, EC 1.1.1.23
   L-Histidinol + NAD ⇌ NADH + H+ + L-Histidinal  (cytosol)
   Genes: lmf:LMOf2365_0596

9. Histidinal dehydrogenase, EC 1.1.1.23
   L-Histidinal + H2O + NAD ⇌ L-Histidine + NADH + 2 H+  (cytosol)
   Genes: lmf:LMOf2365_0596

10. D-erythro-1-(Imidazol-4-yl)glycerol 3-phosphate hydro-lyase, EC 4.2.1.19
   D-erythro-imidazol-glycerol-phosphate → imidazole acetol-phosphate + H2O  (cytosol)
   Genes: lmf:LMOf2365_0595

11. 4-imidazolone-5-propanoate amidohydrolase, EC 3.5.2.7
   4-Imidazolone-5-propanoate + H2O → N-Formimino-L-glutamate  (cytosol)
   Genes: cace:CACET_c32540

Genes: lmf:LMOf2365_0593, cbae:COR50_10460, lmf:LMOf2365_0595, lmf:LMOf2365_0590, lmf:LMOf2365_1954, srd:SD10_01250, lmf:LMOf2365_0597, lmf:LMOf2365_0598, lmf:LMOf2365_0596, lmf:LMOf2365_0599, roo:G5S37_31840, lmf:LMOf2365_0594, lmf:LMOf2365_0592, lmf:LMOf2365_0591, cace:CACET_c32540

Subsystem: Histidine metabolism